Exchange and demand reactions in Lactiplantibacillus plantarum
Subsystem of Lactobacillus plantarum strain RI-139 (Tjmoutinho/Lactobacillus), a genome-scale metabolic model of Lactiplantibacillus plantarum. It holds 102 reactions.

Boundary reactions, extracellular, both ways: H+; L-methionine R-oxide; Pb; Glycine; L-alanylglycine; ala-L-Thr-L; ala-L-glu-L; Salicin; Cd2+; GLUM; D-Fructose; Glycerol-3-phosphate; H2O; L-Glutamate; Na+; Cu2+; L-Arabinose; D-Mannitol; Cys-Gly; GLCN; NH3; Ni2+; Fe2+; Maltose; Glycerol; Gly-Met; Phosphate; L-Methionine; Choline sulfate; Zn2+; Choline; ala-L-asp-L; Sucrose; Dulcose; Gly-Phe; D-Serine; L-Serine; Xylose; Ferrichrome; D-Methionine; N-Acetyl-D-glucosamine; Butyro-betaine; Gly-Cys; Ursin; XAN; Gly-Gln; Allantoin; Riboflavin; Sorbitol; D-Alanine; Galactose; L-Malate; 2-Oxoglutarate; Cytosine; Mg; D-Mannose; Thiamin; L-Lactate; L-Lysine; BET; Gly-Tyr; fe3; Mn2+; Co2+; ARSENOBETAINE; L-Methionine S-oxide; Hg2+; Ala-Leu; gly-asp-L; D-Glucose; TRHL; D-Ribose; HYXN; crotonobetaine; gly-pro-L; Gly-Leu; BIOT; O2; gly-glu-L; Ala-Gln; Uracil; L-Glutamine; met-L-ala-L; gly-asn-L; K+; Ala-His; CELB; CO2; Cl-; Menaquinone 7; Folate; Spermidine; Heme; Sulfate; L-Isoleucine; Nicotinamide ribonucleotide; PAN; L-Valine; Ca2+; Lanosterol; ocdca.
Boundary reactions, cytosol, both ways: Biomass.